Lactobacillus reuteri strain MM34-4A (Tjmoutinho/Lactobacillus): D-Glutamine and D-glutamate metabolism
Organism: Limosilactobacillus reuteri
3 reactions and 3 genes.
The model file names no subsystems; reactions are grouped by the subsystem or pathway that their identifiers have in BiGG, VMH, KEGG or MetaCyc, so a group may be only a fragment of its pathway.

reaction | equation | compartment | EC | gene rule | PMID
rxn00193_c: glutamate racemase | L-Glutamate <=> D-Glutamate | cytosol | 5.1.1.3 | 1598_._290_._peg_._889 or 1598_._290_._peg_._267 | -
rxn02008_c: UDP-N-acetylmuramoyl-L-alanine:D-glutamate ligase(ADP-forming) | ATP + D-Glutamate + UDP-N-acetylmuramoyl-L-alanine => ADP + Phosphate + H+ + UDP-N-acetylmuramoyl-L-alanyl-D-glutamate | cytosol | 6.3.2.9 | 1598_._290_._peg_._288 | -
rxn02286_c: UDP-N-acetylmuramate:L-alanine ligase (ADP-forming) | ATP + L-Alanine + UDP-MurNAc => ADP + Phosphate + H+ + UDP-N-acetylmuramoyl-L-alanine | cytosol | 6.3.2.8 | - | -